Amino acids and related molecules in an organism or community that the file does not name
Subsystem of B_stercoris (behzadk/ParaGEM), a genome-scale metabolic model of an organism or community that the file does not name. It holds 4 reactions and 3 genes.
The model file names no subsystems; reactions are grouped by the subsystem or pathway that their identifiers have in BiGG, VMH, KEGG or MetaCyc, so a group may be only a fragment of its pathway.

1. Imidazole glycerol 3 phosphate synthase (IG3PS_1), EC 2.4.2.-, 4.1.3.-, 4.3.2.
   L-Glutamine + 5-[(5-phospho-1-deoxyribulos-1-ylamino)methylideneamino]-1-(5-phosphoribosyl)imidazole-4-carboxamide -> 5-Amino-1-(5-Phospho-D-ribosyl)imidazole-4-carboxamide + D-erythro-1-(Imidazol-4-yl)glycerol 3-phosphate + L-Glutamate + 2 H+  (cytosol)
   Genes: EPH19627_1

2. Imidazolonepropionase (IZPN_1), EC 3.5.2, 3.5.2.7
   H2O + 4-Imidazolone-5-propanoate -> N-Formimidoyl-L-glutamate  (cytosol)
   Genes: EPH21926_1

3. L methionine R oxide reductase  trdrd (METSR_R1)
   Reduced thioredoxin + L methionine R oxide -> H2O + L-Methionine + Oxidized thioredoxin  (cytosol)
   Genes: EPH20383_1

4. L methionine R oxide  H2O2 (METSR_R2)
   Hydrogen peroxide + L-Methionine -> H2O + L methionine R oxide  (cytosol)
   Genes: EPH20383_1

Genes: EPH19627_1, EPH21926_1, EPH20383_1